Nucleotide metabolism - Halobacillus shinanisalinarum
KEGG pathway hshi01232
Organism: Halobacillus shinanisalinarum (Prokaryotes > Bacteria > Bacilli > Halobacillus)
Genes are placed on KEGG's reference pathway by orthology. The organism may not use every step.
Class: Pathway map

[Deoxyribonucleotide biosynthesis, ADP/GDP/CDP/UDP => dATP/dGTP/dCTP/dUTP (module M00053, complete in this genome)]
(1) ADP => dADP. dADP + Thioredoxin disulfide + H2O <=> Thioredoxin + ADP (R02017, EC 1.17.4.1). Catalysed by ribonucleoside-diphosphate reductase alpha chain: MUO14_14310; ribonucleoside-diphosphate reductase beta chain: MUO14_06590, MUO14_14305.
(2) dADP <=> dATP. ATP + dADP <=> ADP + dATP (R01137, EC 2.7.4.6). Catalysed by nucleoside-diphosphate kinase: ndk (MUO14_00805).
(3) New starting compound: GDP => dGDP. dGDP + Thioredoxin disulfide + H2O <=> GDP + Thioredoxin (R02019, EC 1.17.4.1). Catalysed by ribonucleoside-diphosphate reductase alpha chain: MUO14_14310; ribonucleoside-diphosphate reductase beta chain: MUO14_06590, MUO14_14305.
(4) dGDP <=> dGTP. ATP + dGDP <=> ADP + dGTP (R01857, EC 2.7.4.6). Catalysed by nucleoside-diphosphate kinase: ndk.
(5) New starting compound: CDP => dCDP. dCDP + Thioredoxin disulfide + H2O <=> Thioredoxin + CDP (R02024, EC 1.17.4.1). Catalysed by ribonucleoside-diphosphate reductase alpha chain: MUO14_14310; ribonucleoside-diphosphate reductase beta chain: MUO14_06590, MUO14_14305.
(6) dCDP <=> dCTP. ATP + dCDP <=> ADP + dCTP (R02326, EC 2.7.4.6). Catalysed by nucleoside-diphosphate kinase: ndk.
(7) New starting compound: UDP <=> dUDP. dUDP + Thioredoxin disulfide + H2O <=> Thioredoxin + UDP (R02018, EC 1.17.4.1). Catalysed by ribonucleoside-diphosphate reductase alpha chain: MUO14_14310; ribonucleoside-diphosphate reductase beta chain: MUO14_06590, MUO14_14305.
(8) dUDP <=> dUTP. ATP + dUDP <=> ADP + dUTP (R02331, EC 2.7.4.6). Catalysed by nucleoside-diphosphate kinase: ndk.

[Guanine ribonucleotide biosynthesis, IMP => GDP,GTP (module M00050, complete in this genome)]
(1) IMP => Xanthosine 5'-phosphate. IMP + NAD+ + H2O <=> Xanthosine 5'-phosphate + NADH + H+ (R01130, EC 1.1.1.205). Catalysed by IMP dehydrogenase: guaB (MUO14_11775).
(2) Xanthosine 5'-phosphate => GMP. ATP + Xanthosine 5'-phosphate + Ammonia <=> AMP + Diphosphate + GMP (R01230, EC 6.3.5.2). Catalysed by GMP synthase (glutamine-hydrolysing): guaA (MUO14_16040). Alternatively: ATP + Xanthosine 5'-phosphate + L-Glutamine + H2O <=> AMP + Diphosphate + GMP + L-Glutamate (R01231, EC 6.3.5.2). Catalysed by GMP synthase (glutamine-hydrolysing): guaA.
(3) GMP <=> GDP. ATP + GMP <=> ADP + GDP (R00332, EC 2.7.4.8). Catalysed by guanylate kinase: gmk (MUO14_22750).
(4) GDP <=> GTP. ATP + GDP <=> ADP + GTP (R00330, EC 2.7.4.6). Catalysed by nucleoside-diphosphate kinase: ndk.

[Pyrimidine ribonucleotide biosynthesis, UMP => UDP/UTP,CDP/CTP (module M00052, complete in this genome)]
(1) UMP <=> UDP. ATP + UMP <=> ADP + UDP (R00158, EC 2.7.4.22). Catalysed by uridylate kinase: pyrH (MUO14_23180).
(2) UDP <=> UTP. ATP + UDP <=> ADP + UTP (R00156, EC 2.7.4.6). Catalysed by nucleoside-diphosphate kinase: ndk.
(3) UTP => CTP. ATP + UTP + Ammonia <=> ADP + Orthophosphate + CTP (R00571, EC 6.3.4.2). Catalysed by CTP synthase: MUO14_08655. Alternatively: ATP + UTP + L-Glutamine + H2O <=> ADP + Orthophosphate + CTP + L-Glutamate (R00573, EC 6.3.4.2). Catalysed by CTP synthase: MUO14_08655.
(4) CTP <=> CDP. ATP + CDP <=> ADP + CTP (R00570, EC 2.7.4.6). Catalysed by nucleoside-diphosphate kinase: ndk.

[Adenine ribonucleotide biosynthesis, IMP => ADP,ATP (module M00049, complete in this genome)]
(1) IMP => N6-(1,2-Dicarboxyethyl)-AMP. GTP + IMP + L-Aspartate <=> GDP + Orthophosphate + N6-(1,2-Dicarboxyethyl)-AMP (R01135, EC 6.3.4.4). Catalysed by adenylosuccinate synthase: MUO14_11505.
(2) N6-(1,2-Dicarboxyethyl)-AMP => AMP. N6-(1,2-Dicarboxyethyl)-AMP <=> Fumarate + AMP (R01083, EC 4.3.2.2). Catalysed by adenylosuccinate lyase: purB (MUO14_16075).
(3) AMP <=> ADP. ATP + AMP <=> 2 ADP (R00127, EC 2.7.4.3). Catalysed by adenylate kinase: MUO14_12625.
(4) ADP <=> ATP. ATP + NDP <=> ADP + Nucleoside triphosphate (R00331, EC 2.7.4.6). Catalysed by nucleoside-diphosphate kinase: ndk.

[Pyrimidine deoxyribonucleotide biosynthesis, UDP => dTTP (module M00938, partly present)]
(1) UDP <=> dUDP. Reaction R02018 (MUO14_14310, MUO14_06590, MUO14_14305), as in step 7 of module M00053.
(2) dUDP <=> dUTP. Reaction R02331 (ndk), as in step 8 of module M00053.
(3) dUTP => dUMP. Reaction R02100. No gene is listed for this step.
(4) dUMP => dTMP. dUMP + 5,10-Methylenetetrahydrofolate <=> Dihydrofolate + dTMP (R02101, EC 2.1.1.45). Catalysed by thymidylate synthase: MUO14_00505.
(5) dTMP => dTDP. ATP + dTMP <=> ADP + dTDP (R02094, EC 2.7.4.9). Catalysed by dTMP kinase: tmk (MUO14_12020).
(6) dTDP <=> dTTP. ATP + dTDP <=> ADP + dTTP (R02093, EC 2.7.4.6). Catalysed by nucleoside-diphosphate kinase: ndk.

[Adenine ribonucleotide degradation, AMP => Urate (module M00958, partly present)]
(1) AMP => IMP. Reaction R00181. No gene is listed for this step.
(2) IMP => Inosine. IMP + H2O <=> Inosine + Orthophosphate (R01126, EC 3.1.3.5). Catalysed by 5'-nucleotidase: MUO14_07305.
(3) From the substrate of step 1: AMP => Adenosine. AMP + H2O <=> Adenosine + Orthophosphate (R00183, EC 3.1.3.5). Catalysed by 5'-nucleotidase: MUO14_07305.
(4) Adenosine => Inosine. Adenosine + H2O <=> Inosine + Ammonia (R01560, EC 3.5.4.4). Catalysed by purine-nucleoside/S-methyl-5'-thioadenosine phosphorylase / adenosine deaminase: pgeF (MUO14_22315).
(5) Inosine <=> Hypoxanthine. Inosine + Orthophosphate <=> Hypoxanthine + alpha-D-Ribose 1-phosphate (R01863, EC 2.4.2.1). Catalysed by purine-nucleoside phosphorylase: MUO14_01165; purine-nucleoside phosphorylase: deoD (MUO14_04490); purine-nucleoside/S-methyl-5'-thioadenosine phosphorylase / adenosine deaminase: pgeF.
(6) Hypoxanthine => Xanthine. Reaction R01768 or R01769. No gene is listed for this step.
(7) Xanthine => Urate. Reaction R02103 or R02107. No gene is listed for this step.

[Guanine ribonucleotide degradation, GMP => Urate (module M00959, partly present)]
(1) GMP => Guanosine. GMP + H2O <=> Guanosine + Orthophosphate (R01227, EC 3.1.3.5). Catalysed by 5'-nucleotidase: MUO14_07305.
(2) Guanosine <=> Guanine. Guanosine + Orthophosphate <=> Guanine + alpha-D-Ribose 1-phosphate (R02147, EC 2.4.2.1). Catalysed by purine-nucleoside phosphorylase: MUO14_01165; purine-nucleoside phosphorylase: deoD; purine-nucleoside/S-methyl-5'-thioadenosine phosphorylase / adenosine deaminase: pgeF.
(3) Guanine => Xanthine. Reaction R01676. No gene is listed for this step.
(4) Xanthine => Urate. Reaction R02103 or R02107. No gene is listed for this step.

[Further reactions]
- Adenine <=> AMP. AMP + Diphosphate <=> Adenine + 5-Phospho-alpha-D-ribose 1-diphosphate (R00190, EC 2.4.2.7). Catalysed by adenine phosphoribosyltransferase: MUO14_02280.
- Adenine => Hypoxanthine. Adenine + H2O <=> Hypoxanthine + Ammonia (R01244, EC 3.5.4.2). Catalysed by adenine deaminase: ade (MUO14_07265), MUO14_16125.
- Hypoxanthine => IMP. IMP + Diphosphate <=> Hypoxanthine + 5-Phospho-alpha-D-ribose 1-diphosphate (R01132, EC 2.4.2.8). Catalysed by hypoxanthine phosphoribosyltransferase: hpt (MUO14_12235).
- Deoxyguanosine => dGMP. ATP + Deoxyguanosine <=> ADP + dGMP (R01967, EC 2.7.1.113). Catalysed by deoxyguanosine kinase: MUO14_11810.
- dGMP => Deoxyguanosine. dGMP + H2O <=> Deoxyguanosine + Orthophosphate (R01968, EC 3.1.3.5). Catalysed by 5'-nucleotidase: MUO14_07305.
- Deoxyguanosine <=> Guanine. Deoxyguanosine + Orthophosphate <=> Guanine + 2-Deoxy-D-ribose 1-phosphate (R01969, EC 2.4.2.1). Catalysed by purine-nucleoside phosphorylase: MUO14_01165; purine-nucleoside phosphorylase: deoD.
- Guanine => GMP. GMP + Diphosphate <=> Guanine + 5-Phospho-alpha-D-ribose 1-diphosphate (R01229, EC 2.4.2.22, 2.4.2.8). Catalysed by hypoxanthine phosphoribosyltransferase: hpt; xanthine phosphoribosyltransferase: MUO14_16665.
- dGMP <=> dGDP. ATP + dGMP <=> ADP + dGDP (R02090, EC 2.7.4.8). Catalysed by guanylate kinase: gmk.
- Cytosine => Uracil. Cytosine + H2O <=> Uracil + Ammonia (R00974, EC 3.5.4.1). Catalysed by cytosine/creatinine deaminase: codA (MUO14_21145).
- Uracil => UMP. UMP + Diphosphate <=> Uracil + 5-Phospho-alpha-D-ribose 1-diphosphate (R00966, EC 2.4.2.9). Catalysed by uracil phosphoribosyltransferase: upp (MUO14_08550); pyrimidine operon attenuation protein / uracil phosphoribosyltransferase: pyrR (MUO14_22375).
- UMP => Uridine. UMP + H2O <=> Uridine + Orthophosphate (R00963, EC 3.1.3.5). Catalysed by 5'-nucleotidase: MUO14_07305.
- Uridine => UMP. ATP + Uridine <=> ADP + UMP (R00964, EC 2.7.1.48). Catalysed by uridine kinase: udk (MUO14_02160).
- Uridine => UMP. GTP + Uridine <=> GDP + UMP (R00968, EC 2.7.1.48). Catalysed by uridine kinase: udk.
- Uridine <=> Uracil. Uridine + Orthophosphate <=> Uracil + alpha-D-Ribose 1-phosphate (R01876, EC 2.4.2.2). Catalysed by pyrimidine-nucleoside phosphorylase: MUO14_01160.
- CMP => Cytidine. CMP + H2O <=> Cytidine + Orthophosphate (R00511, EC 3.1.3.5). Catalysed by 5'-nucleotidase: MUO14_07305.
- Cytidine => CMP. ATP + Cytidine <=> ADP + CMP (R00513, EC 2.7.1.48). Catalysed by uridine kinase: udk.
- CMP <=> CDP. ATP + CMP <=> ADP + CDP (R00512, EC 2.7.4.25). Catalysed by CMP/dCMP kinase: cmk (MUO14_00880).
- Cytidine => CMP. GTP + Cytidine <=> GDP + CMP (R00517, EC 2.7.1.48). Catalysed by uridine kinase: udk.
- Cytidine => Uridine. Cytidine + H2O <=> Uridine + Ammonia (R01878, EC 3.5.4.5). Catalysed by cytidine deaminase: MUO14_00605, MUO14_22445.
- Cytidine <=> Cytosine. Cytidine + Orthophosphate <=> Cytosine + alpha-D-Ribose 1-phosphate (R02296, EC 2.4.2.2). Catalysed by pyrimidine-nucleoside phosphorylase: MUO14_01160.
- dCMP => dUMP. dCMP + H2O <=> dUMP + Ammonia (R01663, EC 3.5.4.12). Catalysed by dCMP deaminase: MUO14_02045.
- dUMP => dUDP. ATP + dUMP <=> ADP + dUDP (R02098, EC 2.7.4.9). Catalysed by dTMP kinase: tmk.
- dUMP => Deoxyuridine. dUMP + H2O <=> Deoxyuridine + Orthophosphate (R02102, EC 3.1.3.5). Catalysed by 5'-nucleotidase: MUO14_07305.
- Deoxyuridine => dUMP. ATP + Deoxyuridine <=> ADP + dUMP (R02099, EC 2.7.1.21). Catalysed by thymidine kinase: MUO14_08610.
- dCMP => Deoxycytidine. dCMP + H2O <=> Deoxycytidine + Orthophosphate (R01664, EC 3.1.3.5). Catalysed by 5'-nucleotidase: MUO14_07305.
- Deoxycytidine => dCMP. ATP + Deoxycytidine <=> ADP + dCMP (R01666, EC 2.7.1.74). Catalysed by deoxyadenosine/deoxycytidine kinase: MUO14_11805.
- dCMP <=> dCDP. ATP + dCMP <=> ADP + dCDP (R01665, EC 2.7.4.25). Catalysed by CMP/dCMP kinase: cmk.
- Deoxycytidine => Deoxyuridine. Deoxycytidine + H2O <=> Deoxyuridine + Ammonia (R02485, EC 3.5.4.5). Catalysed by cytidine deaminase: MUO14_00605, MUO14_22445.
- dTMP => Thymidine. dTMP + H2O <=> Thymidine + Orthophosphate (R01569, EC 3.1.3.5). Catalysed by 5'-nucleotidase: MUO14_07305.
- Thymidine => dTMP. ATP + Thymidine <=> ADP + dTMP (R01567, EC 2.7.1.21). Catalysed by thymidine kinase: MUO14_08610.
- Thymidine <=> Thymine. Thymidine + Orthophosphate <=> Thymine + 2-Deoxy-D-ribose 1-phosphate (R01570, EC 2.4.2.2). Catalysed by pyrimidine-nucleoside phosphorylase: MUO14_01160.
- dTTP => dTMP. dTTP + H2O <=> dTMP + Diphosphate (R11323, EC 3.6.1.-). Catalysed by nucleoside triphosphate pyrophosphatase: MUO14_02495.
- Inosine => Hypoxanthine. Inosine + H2O <=> Hypoxanthine + D-Ribose (R01770, EC 3.2.2.1). Catalysed by purine nucleosidase: MUO14_17285, MUO14_18190, MUO14_21610.
- Adenosine => Adenine. Adenosine + H2O <=> Adenine + D-Ribose (R01245, EC 3.2.2.1). Catalysed by purine nucleosidase: MUO14_17285, MUO14_18190, MUO14_21610.
- Adenosine <=> Adenine. Adenosine + Orthophosphate <=> Adenine + alpha-D-Ribose 1-phosphate (R01561, EC 2.4.2.1). Catalysed by purine-nucleoside phosphorylase: MUO14_01165; purine-nucleoside phosphorylase: deoD; purine-nucleoside/S-methyl-5'-thioadenosine phosphorylase / adenosine deaminase: pgeF.
- Xanthine => Xanthosine 5'-phosphate. Xanthosine 5'-phosphate + Diphosphate <=> Xanthine + 5-Phospho-alpha-D-ribose 1-diphosphate (R02142, EC 2.4.2.22, 2.4.2.8). Catalysed by hypoxanthine phosphoribosyltransferase: hpt; xanthine phosphoribosyltransferase: MUO14_16665.
- Xanthosine 5'-phosphate => Xanthosine. Xanthosine 5'-phosphate + H2O <=> Xanthosine + Orthophosphate (R02719, EC 3.1.3.5). Catalysed by 5'-nucleotidase: MUO14_07305.
- Xanthosine => Xanthine. Xanthosine + H2O <=> Xanthine + D-Ribose (R02143, EC 3.2.2.1). Catalysed by purine nucleosidase: MUO14_17285, MUO14_18190, MUO14_21610.
- Xanthosine <=> Xanthine. Xanthosine + Orthophosphate <=> Xanthine + alpha-D-Ribose 1-phosphate (R02297, EC 2.4.2.1). Catalysed by purine-nucleoside phosphorylase: MUO14_01165; purine-nucleoside phosphorylase: deoD.
- UTP => UMP. UTP + H2O <=> UMP + Diphosphate (R00662, EC 3.6.1.-). Catalysed by nucleoside triphosphate pyrophosphatase: MUO14_02495.
- CTP => CMP. CTP + H2O <=> CMP + Diphosphate (R00515, EC 3.6.1.-). Catalysed by nucleoside triphosphate pyrophosphatase: MUO14_02495.
- Guanosine => Guanine. Guanosine + H2O <=> Guanine + D-Ribose (R01677, EC 3.2.2.1). Catalysed by purine nucleosidase: MUO14_17285, MUO14_18190, MUO14_21610.
- XTP => Xanthosine 5'-phosphate. XTP + H2O <=> Xanthosine 5'-phosphate + Diphosphate (R02720, EC 3.6.1.66). Catalysed by XTP/dITP diphosphohydrolase: MUO14_02825.
- dIDP <=> dITP. ATP + dIDP <=> ADP + dITP (R03530, EC 2.7.4.6). Catalysed by nucleoside-diphosphate kinase: ndk.
- dITP => 2'-Deoxyinosine 5'-phosphate. dITP + H2O <=> 2'-Deoxyinosine 5'-phosphate + Diphosphate (R03531, EC 3.6.1.66). Catalysed by XTP/dITP diphosphohydrolase: MUO14_02825.
- 2'-Deoxyinosine 5'-phosphate => Deoxyinosine. 2'-Deoxyinosine 5'-phosphate + H2O <=> Deoxyinosine + Orthophosphate (R12958, EC 3.1.3.5). Catalysed by 5'-nucleotidase: MUO14_07305.
- Deoxyinosine <=> Hypoxanthine. Deoxyinosine + Orthophosphate <=> Hypoxanthine + 2-Deoxy-D-ribose 1-phosphate (R02748, EC 2.4.2.1). Catalysed by purine-nucleoside phosphorylase: MUO14_01165; purine-nucleoside phosphorylase: deoD.
- XTP => XDP. XTP + H2O <=> XDP + Orthophosphate (R12589, EC 3.6.1.73). Catalysed by inosine/xanthosine triphosphatase: MUO14_04190.
- ITP => IDP. ITP + H2O <=> IDP + Orthophosphate (R00719, EC 3.6.1.73). Catalysed by inosine/xanthosine triphosphatase: MUO14_04190.
- IDP <=> ITP. ATP + IDP <=> ADP + ITP (R00722, EC 2.7.4.6). Catalysed by nucleoside-diphosphate kinase: ndk.
- dAMP <=> dADP. ATP + dAMP <=> ADP + dADP (R01547, EC 2.7.4.3). Catalysed by adenylate kinase: MUO14_12625.
- dAMP => Deoxyadenosine. dAMP + H2O <=> Deoxyadenosine + Orthophosphate (R02088, EC 3.1.3.5). Catalysed by 5'-nucleotidase: MUO14_07305.
- Deoxyadenosine => dAMP. ATP + Deoxyadenosine <=> ADP + dAMP (R02089, EC 2.7.1.76). Catalysed by deoxyadenosine/deoxycytidine kinase: MUO14_11805.
- Deoxyadenosine <=> Adenine. Deoxyadenosine + Orthophosphate <=> Adenine + 2-Deoxy-D-ribose 1-phosphate (R02557, EC 2.4.2.1). Catalysed by purine-nucleoside phosphorylase: MUO14_01165; purine-nucleoside phosphorylase: deoD.

[Modules complete in this genome]
- Adenine ribonucleotide biosynthesis, IMP => ADP,ATP (M00049)
- Guanine ribonucleotide biosynthesis, IMP => GDP,GTP (M00050)
- Pyrimidine ribonucleotide biosynthesis, UMP => UDP/UTP,CDP/CTP (M00052)
- Deoxyribonucleotide biosynthesis, ADP/GDP/CDP/UDP => dATP/dGTP/dCTP/dUTP (M00053)
